Path2Models BMID000000140458: Valine, leucine and isoleucine biosynthesis
Organism: Pseudomonas putida S16
24 reactions and 38 genes.
The model assigns no subsystems; reactions are grouped by the KEGG pathway of their KEGG reaction, so a group may be only a fragment of its pathway. Arrows are two-way because the pipeline did not curate directions.

1. R03898 (MNXR15483_i), EC 4.2.1.35
   H2O + citraconate(2-) <-> D-erythro-3-methylmalate(2-)  (intracellular)
   Genes: PPS_1574 or PPS_1575

2. (2R,3S)-3-methylmalate:NAD+ oxidoreductase (MNXR14719_i), EC 1.1.1.85, 1.1.1.n5
   NADH(2-) + CO(2) + 2-oxobutanoate <-> D-erythro-3-methylmalate(2-) + NAD(+)  (intracellular)
   Genes: PPS_1577

3. L-leucine:NAD+ oxidoreductase (deaminating) (MNXR5732_i), EC 1.4.1.9
   H(+) + NADH(2-) + NH4(+) + 4-methyl-2-oxopentanoate <-> L-leucine zwitterion + H2O + NAD(+)  (intracellular)
   Genes: PPS_4442 or PPS_2571

4. L-Leucine:2-oxoglutarate aminotransferase (MNXR31792_i), EC 2.6.1.42, 2.6.1.6, 2.6.1.67
   4-methyl-2-oxopentanoate + L-glutamate <-> L-leucine zwitterion + 2-oxoglutarate  (intracellular)
   Genes: PPS_2571 or PPS_4442 or MetaCyc_GH0R_2539_MONOMER

5. L-Valine:2-oxoglutarate aminotransferase (MNXR32586_i), EC 2.6.1.42, 2.6.1.6
   3-methyl-2-oxobutanoate + L-glutamate <-> L-valine zwitterion + 2-oxoglutarate  (intracellular)
   Genes: PPS_2571 or PPS_1509 or PPS_4442 or MetaCyc_GH0R_2539_MONOMER

6. L-Isoleucine:2-oxoglutarate aminotransferase (MNXR31743_i), EC 2.6.1.42, 2.6.1.67
   2-oxoglutarate + L-isoleucine zwitterion <-> (S)-3-methyl-2-oxovalerate + L-glutamate  (intracellular)
   Genes: PPS_2571 or PPS_4442 or MetaCyc_GH0R_2539_MONOMER

7. (R)-2,3-Dihydroxy-3-methylpentanoate hydro-lyase (MNXR1536_i), EC 4.2.1.9
   H2O + (S)-3-methyl-2-oxovalerate <-> (2R,3R)-2,3-dihydroxy-3-methylpentanoate  (intracellular)
   Genes: PPS_2045 or PPS_4974 or MetaCyc_GH0R_2021_MONOMER or MetaCyc_GH0R_4912_MONOMER

8. (R)-2,3-Dihydroxy-3-methylpentanoate:NADP+ oxidoreductase (isomerizing) (MNXR15892_i), EC 1.1.1.86
   H(+) + (R)-3-hydroxy-3-methyl-2-oxopentanoate + NADPH <-> (2R,3R)-2,3-dihydroxy-3-methylpentanoate + NADP(+)  (intracellular)
   Genes: PPS_4521

9. (R)-2,3-Dihydroxy-3-methylbutanoate:NADP+ oxidoreductase (isomerizing) (MNXR15675_i), EC 1.1.1.86
   H(+) + 3-hydroxy-3-methyl-2-oxobutanoate + NADPH <-> NADP(+) + 2,3-dihydroxy-3-methylbutanoate  (intracellular)
   Genes: PPS_4521

10. 2,3-Dihydroxy-3-methylbutanoate hydro-lyase (MNXR1535_i), EC 4.2.1.9
   2,3-dihydroxy-3-methylbutanoate <-> H2O + 3-methyl-2-oxobutanoate  (intracellular)
   Genes: PPS_2045 or PPS_4974 or MetaCyc_GH0R_2021_MONOMER or MetaCyc_GH0R_4912_MONOMER

11. acetyl-CoA:3-methyl-2-oxobutanoate C-acetyltransferase (thioester-hydrolysing, carboxymethyl-forming) (MNXR3135_i), EC 2.3.3.13, 4.1.3.12
   H2O + acetyl-CoA(4-) + 3-methyl-2-oxobutanoate <-> H(+) + CoA + (2S)-2-isopropylmalate(2-)  (intracellular)
   Genes: PPS_1054 or PPS_2298 or MetaCyc_GH0R_1040_MONOMER or MetaCyc_GH0R_2270_MONOMER

12. 2-Isopropylmalate hydro-lyase (MNXR3134_i), EC 4.2.1.33
   (2S)-2-isopropylmalate(2-) <-> 2-isopropylmaleate(2-) + H2O  (intracellular)
   Genes: PPS_1574 or PPS_1575 or MetaCyc_GH0R_1560_MONOMER or MetaCyc_GH0R_1561_MONOMER

13. 3-Isopropylmalate hydro-lyase (MNXR3133_i), EC 4.2.1.33
   (2R,3S)-3-isopropylmalate(2-) <-> 2-isopropylmaleate(2-) + H2O  (intracellular)
   Genes: PPS_1574 or PPS_1575 or MetaCyc_GH0R_1560_MONOMER or MetaCyc_GH0R_1561_MONOMER

14. L-Valine:pyruvate aminotransferase (MNXR5342_i), EC 2.6.1.66
   3-methyl-2-oxobutanoate + L-alanine zwitterion <-> L-valine zwitterion + pyruvate  (intracellular)
   Genes: PPS_1509 or PPS_2571 or PPS_4442

15. pyruvate:2-oxobutanoate acetaldehydetransferase (decarboxylating) (MNXR385_i), EC 2.2.1.6, 4.1.3.18
   H(+) + 2-oxobutanoate + pyruvate <-> (S)-2-hydroxy-2-ethyl-3-oxobutanoate + CO(2)  (intracellular)
   Genes: PPS_2311 or PPS_2642 or PPS_4257 or PPS_4522 or PPS_4523 or MetaCyc_GH0R_4465_MONOMER

16. (S)-2-Aceto-2-hydroxybutanoate:NADP+ oxidoreductase (isomerizing) (MNXR15893_i), EC 1.1.1.86, 5.4.99.3
   (S)-2-hydroxy-2-ethyl-3-oxobutanoate <-> (R)-3-hydroxy-3-methyl-2-oxopentanoate  (intracellular)
   Genes: PPS_4521

17. pyruvate:pyruvate acetaldehydetransferase (decarboxylating) (MNXR392_i), EC 2.2.1.6, 4.1.3.18
   H(+) + 2 pyruvate <-> CO(2) + 2-acetyllactate  (intracellular)
   Genes: PPS_2311 or PPS_2642 or PPS_4257 or PPS_4522 or PPS_4523 or MetaCyc_GH0R_2283_MONOMER or MetaCyc_GH0R_2608_MONOMER or MetaCyc_GH0R_4053_MONOMER or MetaCyc_GH0R_4464_MONOMER or MetaCyc_GH0R_4465_MONOMER

18. 2-Acetolactate methylmutase (MNXR6714_i), EC 1.1.1.86, 5.4.99.3
   3-hydroxy-3-methyl-2-oxobutanoate <-> 2-acetyllactate  (intracellular)
   Genes: PPS_4521

19. R01652 (MNXR3962_i), EC 1.1.1.85
   H(+) + (2S)-2-isopropyl-3-oxosuccinate(2-) <-> CO(2) + 4-methyl-2-oxopentanoate  (intracellular)
   Genes: PPS_1577

20. L-Valine:NAD+ oxidoreductase(deaminating) (MNXR14818_i), EC 1.4.1.23, 1.4.1.9
   H(+) + NADH(2-) + NH4(+) + 3-methyl-2-oxobutanoate <-> L-valine zwitterion + H2O + NAD(+)  (intracellular)
   Genes: PPS_4442 or PPS_1509 or PPS_2571

21. 3-Isopropylmalate:NAD+ oxidoreductase (MNXR3132_i), EC 1.1.1.85
   H(+) + NADH(2-) + (2S)-2-isopropyl-3-oxosuccinate(2-) <-> NAD(+) + (2R,3S)-3-isopropylmalate(2-)  (intracellular)
   Genes: PPS_1577 or MetaCyc_GH0R_1563_MONOMER

22. L-Isoleucine:NAD+ oxidoreductase(deaminating) (MNXR14982_i), EC 1.4.1.9
   H2O + L-isoleucine zwitterion + NAD(+) <-> H(+) + NADH(2-) + NH4(+) + (S)-3-methyl-2-oxovalerate  (intracellular)
   Genes: PPS_4442 or PPS_2571

23. L-threonine ammonia-lyase (2-oxobutanoate-forming) (MNXR5058_i), EC 4.3.1.19
   NH4(+) + 2-oxobutanoate <-> L-threonine zwitterion  (intracellular)
   Genes: PPS_0717 or PPS_2925 or PPS_4997 or MetaCyc_GH0R_287_MONOMER or MetaCyc_GH0R_1004_MONOMER or MetaCyc_GH0R_2745_MONOMER or MetaCyc_GH0R_2885_MONOMER or MetaCyc_GH0R_2945_MONOMER or MetaCyc_GH0R_4935_MONOMER

24. (R)-2-Methylmalate hydro-lyase (MNXR7636_i), EC 4.2.1.35
   H2O + citraconate(2-) <-> D-citramalate(2-)  (intracellular)
   Genes: PPS_1574 or PPS_1575